One subsystem of Psychrobacter_sp_A19_bc63_testmultiplegenomes (TheMEMOLab/SalmonMicrobialGenomeAtlas_SMGA), a genome-scale metabolic model of an organism or community that the file does not name: 23 reactions and 42 genes.

1. aldehyde dehydrogenase (aminoacetaldehyde, nad[c])
   Aminoacetaldehyde + H2O + NAD+ <=> Glycine + 2 H+ + NADH  (cytosol)
   Genes: Psychrobacter_sp._A19_bc63__testmultiplegenomes.RAST.CDS.2490 or Psychrobacter_sp._A19_bc63__testmultiplegenomes.RAST.CDS.1212 or Psychrobacter_sp._A19_bc63__testmultiplegenomes.RAST.CDS.1436 or Psychrobacter_sp._A19_bc63__testmultiplegenomes.RAST.CDS.3160

2. acetate kinase, EC 2.7.2.1, 2.7.2.15
   Acetate + ATP <=> Acetyl phosphate + ADP  (cytosol)
   Genes: Psychrobacter_sp._A19_bc63__testmultiplegenomes.RAST.CDS.176

3. phosphotransacetylase, EC 2.3.1.8
   Acetyl-CoA + phosphate <=> Acetyl phosphate + CoA  (cytosol)
   Genes: Psychrobacter_sp._A19_bc63__testmultiplegenomes.RAST.CDS.173 or Psychrobacter_sp._A19_bc63__testmultiplegenomes.RAST.CDS.174 or Psychrobacter_sp._A19_bc63__testmultiplegenomes.RAST.CDS.175

4. alcohol dehydrogenase (glycerol), EC 1.1.1.21, 1.1.1.72
   D-Glyceraldehyde + H+ + NADH <=> Glycerol + NAD+  (cytosol)
   Genes: Psychrobacter_sp._A19_bc63__testmultiplegenomes.RAST.CDS.1578 or Psychrobacter_sp._A19_bc63__testmultiplegenomes.RAST.CDS.1778 or Psychrobacter_sp._A19_bc63__testmultiplegenomes.RAST.CDS.3162 or Psychrobacter_sp._A19_bc63__testmultiplegenomes.RAST.CDS.3546 or Psychrobacter_sp._A19_bc63__testmultiplegenomes.RAST.CDS.967 or Psychrobacter_sp._A19_bc63__testmultiplegenomes.RAST.CDS.2491

5. Alcohol Dehydrogenase (D-Lactaldehyde)
   (R)-lactaldehyde + NAD+ => H+ + methylglyoxal + NADH  (cytosol)
   Genes: Psychrobacter_sp._A19_bc63__testmultiplegenomes.RAST.CDS.3112

6. Aldose Reductase (Methylglyoxal), EC 1.1.1, 1.1.1.-
   H+ + methylglyoxal + NADPH => hydroxyacetone + NADP+  (cytosol)
   Genes: Psychrobacter_sp._A19_bc63__testmultiplegenomes.RAST.CDS.1434

7. Lactoylglutathione Lyase, EC 4.4.1.5
   Reduced glutathione + methylglyoxal => (R)-S-lactoylglutathionate(1-)  (cytosol)
   Genes: Psychrobacter_sp._A19_bc63__testmultiplegenomes.RAST.CDS.136 or Psychrobacter_sp._A19_bc63__testmultiplegenomes.RAST.CDS.205

8. Hydroxyacylglutathione Hydrolase, EC 3.1.2.6
   H2O + (R)-S-lactoylglutathionate(1-) => Reduced glutathione + H+ + D-lactate  (cytosol)
   Genes: Psychrobacter_sp._A19_bc63__testmultiplegenomes.RAST.CDS.1574

9. D-Lactate dehydrogenase irreversible
   2 Ferricytochrome c + D-lactate => 2 Ferrocytochrome C + 2 H+ + Pyruvate  (cytosol)
   Genes: Psychrobacter_sp._A19_bc63__testmultiplegenomes.RAST.CDS.1028

10. 2-aceto-2-hydroxybutanoate synthase, EC 2.2.1.6
   2-Oxobutanoate + H+ + Pyruvate => (S)-2-Aceto-2-hydroxybutanoate + CO2  (cytosol)
   Genes: (Psychrobacter_sp._A19_bc63__testmultiplegenomes.RAST.CDS.613 or Psychrobacter_sp._A19_bc63__testmultiplegenomes.RAST.CDS.614) or Psychrobacter_sp._A19_bc63__testmultiplegenomes.RAST.CDS.615

11. D-Lactate Dehydrogenase, EC 1.1.1.28
   D-lactate + NAD+ <=> H+ + NADH + Pyruvate  (cytosol)
   Genes: Psychrobacter_sp._A19_bc63__testmultiplegenomes.RAST.CDS.1682

12. pyruvate dehydrogenase, EC 1.2.1, 1.2.1.51, 1.2.4.1
   CoA + NAD+ + Pyruvate => Acetyl-CoA + CO2 + NADH  (cytosol)
   Genes: (Psychrobacter_sp._A19_bc63__testmultiplegenomes.RAST.CDS.2191 or Psychrobacter_sp._A19_bc63__testmultiplegenomes.RAST.CDS.2190) or (Psychrobacter_sp._A19_bc63__testmultiplegenomes.RAST.CDS.1161 or Psychrobacter_sp._A19_bc63__testmultiplegenomes.RAST.CDS.1163 or Psychrobacter_sp._A19_bc63__testmultiplegenomes.RAST.CDS.1160 or Psychrobacter_sp._A19_bc63__testmultiplegenomes.RAST.CDS.1162) or (Psychrobacter_sp._A19_bc63__testmultiplegenomes.RAST.CDS.1165 or Psychrobacter_sp._A19_bc63__testmultiplegenomes.RAST.CDS.1164 or Psychrobacter_sp._A19_bc63__testmultiplegenomes.RAST.CDS.1166)

13. acetaldehyde dehydrogenase (acetylating), EC 1.2.1.10
   Acetaldehyde + CoA + NAD+ <=> Acetyl-CoA + H+ + NADH  (cytosol)
   Genes: Psychrobacter_sp._A19_bc63__testmultiplegenomes.RAST.CDS.967 or Psychrobacter_sp._A19_bc63__testmultiplegenomes.RAST.CDS.3546 or Psychrobacter_sp._A19_bc63__testmultiplegenomes.RAST.CDS.2491 or Psychrobacter_sp._A19_bc63__testmultiplegenomes.RAST.CDS.1578 or Psychrobacter_sp._A19_bc63__testmultiplegenomes.RAST.CDS.1778 or Psychrobacter_sp._A19_bc63__testmultiplegenomes.RAST.CDS.3162

14. Acetyl-CoA:carbon-dioxide ligase (ADP-forming)
   Acetyl-CoA + Carboxybiotin-carboxyl-carrier protein => Holocarboxylase (biotin covalent bound to Lys residue of apoC) + Malonyl-CoA  (cytosol)
   Genes: Psychrobacter_sp._A19_bc63__testmultiplegenomes.RAST.CDS.549 and Psychrobacter_sp._A19_bc63__testmultiplegenomes.RAST.CDS.106

15. pyruvate decarboxylase, EC 4.1.1.1
   H+ + Pyruvate => Acetaldehyde + CO2  (cytosol)
   Genes: Psychrobacter_sp._A19_bc63__testmultiplegenomes.RAST.CDS.1277

16. D-lactate dehydrogenase
   D-lactate + Ubiquinone-8 => Pyruvate + Ubiquinol-8  (cytosol)
   Genes: Psychrobacter_sp._A19_bc63__testmultiplegenomes.RAST.CDS.1682

17. alcohol dehydrogenase (butanol), EC 1.1.1, 1.1.1.-
   butanol + NAD+ <=> Butanal + H+ + NADH  (cytosol)
   Genes: Psychrobacter_sp._A19_bc63__testmultiplegenomes.RAST.CDS.1434

18. alcohol dehydrogenase Propanal
   H+ + NADH + Propanal <=> NAD+ + 1-Propanol  (cytosol)
   Genes: Psychrobacter_sp._A19_bc63__testmultiplegenomes.RAST.CDS.967 or Psychrobacter_sp._A19_bc63__testmultiplegenomes.RAST.CDS.3546 or Psychrobacter_sp._A19_bc63__testmultiplegenomes.RAST.CDS.2491 or Psychrobacter_sp._A19_bc63__testmultiplegenomes.RAST.CDS.1578 or Psychrobacter_sp._A19_bc63__testmultiplegenomes.RAST.CDS.3162 or Psychrobacter_sp._A19_bc63__testmultiplegenomes.RAST.CDS.1778

19. L-Lactate dehydrogenase, irreversible
   2 Ferricytochrome c + L-lactate => 2 Ferrocytochrome C + 2 H+ + Pyruvate  (cytosol)
   Genes: Psychrobacter_sp._A19_bc63__testmultiplegenomes.RAST.CDS.1681 or Psychrobacter_sp._A19_bc63__testmultiplegenomes.RAST.CDS.2554 or Psychrobacter_sp._A19_bc63__testmultiplegenomes.RAST.CDS.1680

20. L-Lactate dehydrogenase (ubiquinone), EC 1.1.2.3
   L-lactate + Ubiquinone-8 => Pyruvate + Ubiquinol-8  (cytosol)
   Genes: Psychrobacter_sp._A19_bc63__testmultiplegenomes.RAST.CDS.1680 or Psychrobacter_sp._A19_bc63__testmultiplegenomes.RAST.CDS.2554 or Psychrobacter_sp._A19_bc63__testmultiplegenomes.RAST.CDS.1681

21. L-Lactate dehydrogenase (menaquinone), EC 1.1.2.3
   L-lactate + Menaquinone 8 => Menaquinol 8 + Pyruvate  (cytosol)
   Genes: Psychrobacter_sp._A19_bc63__testmultiplegenomes.RAST.CDS.2554 or Psychrobacter_sp._A19_bc63__testmultiplegenomes.RAST.CDS.1680 or Psychrobacter_sp._A19_bc63__testmultiplegenomes.RAST.CDS.1681

22. Malic Enzyme (NADP), EC 1.1.1.40
   L-malate + NADP+ => CO2 + NADPH + Pyruvate  (cytosol)
   Genes: Psychrobacter_sp._A19_bc63__testmultiplegenomes.RAST.CDS.1411 or Psychrobacter_sp._A19_bc63__testmultiplegenomes.RAST.CDS.1412

23. phosphoenolpyruvate carboxylase, reversible
   H+ + Oxaloacetate + phosphate <=> CO2 + H2O + Phosphoenolpyruvate  (cytosol)
   Genes: Psychrobacter_sp._A19_bc63__testmultiplegenomes.RAST.CDS.1679

Genes: Psychrobacter_sp._A19_bc63__testmultiplegenomes.RAST.CDS.2490, Psychrobacter_sp._A19_bc63__testmultiplegenomes.RAST.CDS.1212, Psychrobacter_sp._A19_bc63__testmultiplegenomes.RAST.CDS.1436, Psychrobacter_sp._A19_bc63__testmultiplegenomes.RAST.CDS.3160, Psychrobacter_sp._A19_bc63__testmultiplegenomes.RAST.CDS.967, Psychrobacter_sp._A19_bc63__testmultiplegenomes.RAST.CDS.3546, Psychrobacter_sp._A19_bc63__testmultiplegenomes.RAST.CDS.2491, Psychrobacter_sp._A19_bc63__testmultiplegenomes.RAST.CDS.1578, Psychrobacter_sp._A19_bc63__testmultiplegenomes.RAST.CDS.1778, Psychrobacter_sp._A19_bc63__testmultiplegenomes.RAST.CDS.3162, Psychrobacter_sp._A19_bc63__testmultiplegenomes.RAST.CDS.549, Psychrobacter_sp._A19_bc63__testmultiplegenomes.RAST.CDS.106, Psychrobacter_sp._A19_bc63__testmultiplegenomes.RAST.CDS.613, Psychrobacter_sp._A19_bc63__testmultiplegenomes.RAST.CDS.614, Psychrobacter_sp._A19_bc63__testmultiplegenomes.RAST.CDS.615, Psychrobacter_sp._A19_bc63__testmultiplegenomes.RAST.CDS.176, Psychrobacter_sp._A19_bc63__testmultiplegenomes.RAST.CDS.3112, Psychrobacter_sp._A19_bc63__testmultiplegenomes.RAST.CDS.1434, Psychrobacter_sp._A19_bc63__testmultiplegenomes.RAST.CDS.1028, Psychrobacter_sp._A19_bc63__testmultiplegenomes.RAST.CDS.1574, Psychrobacter_sp._A19_bc63__testmultiplegenomes.RAST.CDS.1682, Psychrobacter_sp._A19_bc63__testmultiplegenomes.RAST.CDS.136, Psychrobacter_sp._A19_bc63__testmultiplegenomes.RAST.CDS.205, Psychrobacter_sp._A19_bc63__testmultiplegenomes.RAST.CDS.1681, Psychrobacter_sp._A19_bc63__testmultiplegenomes.RAST.CDS.2554, Psychrobacter_sp._A19_bc63__testmultiplegenomes.RAST.CDS.1680, Psychrobacter_sp._A19_bc63__testmultiplegenomes.RAST.CDS.1411, Psychrobacter_sp._A19_bc63__testmultiplegenomes.RAST.CDS.1412, Psychrobacter_sp._A19_bc63__testmultiplegenomes.RAST.CDS.2191, Psychrobacter_sp._A19_bc63__testmultiplegenomes.RAST.CDS.2190, Psychrobacter_sp._A19_bc63__testmultiplegenomes.RAST.CDS.1161, Psychrobacter_sp._A19_bc63__testmultiplegenomes.RAST.CDS.1163, Psychrobacter_sp._A19_bc63__testmultiplegenomes.RAST.CDS.1160, Psychrobacter_sp._A19_bc63__testmultiplegenomes.RAST.CDS.1162, Psychrobacter_sp._A19_bc63__testmultiplegenomes.RAST.CDS.1165, Psychrobacter_sp._A19_bc63__testmultiplegenomes.RAST.CDS.1164, Psychrobacter_sp._A19_bc63__testmultiplegenomes.RAST.CDS.1166, Psychrobacter_sp._A19_bc63__testmultiplegenomes.RAST.CDS.1679, Psychrobacter_sp._A19_bc63__testmultiplegenomes.RAST.CDS.173, Psychrobacter_sp._A19_bc63__testmultiplegenomes.RAST.CDS.174, Psychrobacter_sp._A19_bc63__testmultiplegenomes.RAST.CDS.175, Psychrobacter_sp._A19_bc63__testmultiplegenomes.RAST.CDS.1277

Subsystem: Pyruvate metabolism